Lactobacillus brevis strain Lb1595 (Tjmoutinho/Lactobacillus): Glycerolipid metabolism
Organism: Levilactobacillus brevis
4 reactions and 8 genes.
The model file names no subsystems; reactions are grouped by the subsystem or pathway that their identifiers have in BiGG, VMH, KEGG or MetaCyc, so a group may be only a fragment of its pathway.

1. glycerol:NAD+ 2-oxidoreductase, EC 1.1.1.6
   NAD + Glycerol <=> NADH + H+ + Glycerone  (cytosol)
   Genes: 1580__SBML_DOT?SBML_DOT__peg_._1297 or 1580__SBML_DOT?SBML_DOT__peg_._1297

2. ATP:glycerol 3-phosphotransferase, EC 2.7.1.30
   ATP + Glycerol <=> ADP + H+ + Glycerol-3-phosphate  (cytosol)
   Genes: 1580__SBML_DOT?SBML_DOT__peg_._1042 or 1580__SBML_DOT?SBML_DOT__peg_._1914

3. Glycerol:NAD+ oxidoreductase, EC 1.1.1.-, 1.1.1.1, 1.1.1.21
   NAD + Glycerol <=> NADH + H+ + D-Glyceraldehyde  (cytosol)
   Genes: 1580__SBML_DOT?SBML_DOT__peg_._1058 or 1580__SBML_DOT?SBML_DOT__peg_._1502 or 1580__SBML_DOT?SBML_DOT__peg_._2037 or 1580__SBML_DOT?SBML_DOT__peg_._997

4. propane-1,3-diol:NAD+ 1-oxidoreductase, EC 1.1.1.202
   NAD + 1,3-Propanediol <=> NADH + H+ + 3-Hydroxypropanal  (cytosol)
   Genes: 1580__SBML_DOT?SBML_DOT__peg_._406 or 1580__SBML_DOT?SBML_DOT__peg_._406

Genes: 1580__SBML_DOT?SBML_DOT__peg_._1297, 1580__SBML_DOT?SBML_DOT__peg_._1042, 1580__SBML_DOT?SBML_DOT__peg_._1914, 1580__SBML_DOT?SBML_DOT__peg_._1058, 1580__SBML_DOT?SBML_DOT__peg_._1502, 1580__SBML_DOT?SBML_DOT__peg_._2037, 1580__SBML_DOT?SBML_DOT__peg_._997, 1580__SBML_DOT?SBML_DOT__peg_._406